Path2Models BMID000000141609: Steroid degradation
Organism: Rhizobium loti (strain MAFF303099)
9 reactions and 1 gene.
The model assigns no subsystems; reactions are grouped by the KEGG pathway of their KEGG reaction, so a group may be only a fragment of its pathway. Arrows are two-way because the pipeline did not curate directions.

reaction | equation | compartment | EC | gene rule | PMID
MNXR59290_i: 3-Oxo-5alpha-steroid:(acceptor) delta4-oxidoreductase | 5alpha-androstane-3,17-dione + an oxidized electron acceptor <=> androstenedione + AH2 | intracellular | 1.3.99.5 | - | -
MNXR58216_i: androstenedione:acceptor Delta1-oxidoreductase | androstenedione + an oxidized electron acceptor <=> AH2 + androsta-1,4-diene-3,17-dione | intracellular | 1.3.99.4 | - | -
MNXR19062_i: androsta-1,4-diene-3,17-dione,NADH:oxygen oxidoreductase (9alpha-hydroxylating) | H2O + 9alpha-hydroxyandrosta-1,4-diene-3,17-dione + NAD(+) <=> H(+) + NADH(2-) + androsta-1,4-diene-3,17-dione + dioxygen | intracellular | 1.14.13.142 | - | -
MNXR56775_i: 3,4-Dihydroxy-9,10-secoandrosta-1,3,5(10)-triene-9,17-dione:oxygen 4,5-oxidoreductase (decyclizing) | H(+) + 3-Hydroxy-5,9,17-trioxo-4,5:9,10-disecoandrosta-1(10),2-dien-4-oate <=> 3,4-dihydroxy-9,10-secoandrosta-1,3,5(10)-triene-9,17-dione + dioxygen | intracellular | 1.13.11.25 | - | -
MNXR61233_i: 3-hydroxy-9,10-secoandrosta-1,3,5(10)-triene-9,17-dione,FMNH2:oxygen oxidoreductase | H(+) + H2O + 3,4-dihydroxy-9,10-secoandrosta-1,3,5(10)-triene-9,17-dione + flavin mononucleotide <=> FMNH2 + dioxygen + 3-hydroxy-9,10-secoandrosta-1,3,5(10)-triene-9,17-dione | intracellular | 1.14.14.12 | - | -
MNXR19078_i: R09885 | 3-hydroxy-9,10-secoandrosta-1,3,5(10)-triene-9,17-dione <=> 9alpha-hydroxyandrosta-1,4-diene-3,17-dione | intracellular | - | - | -
MNXR9757_i: 5-androstene-3,17-dione delta5-delta4-isomerase | androstenedione <=> 5-androstene-3,17-dione | intracellular | 5.3.3.1 | mlr2180 | -
MNXR3030_i: Testosterone:NADP+ 17-oxidoreductase | H(+) + androstenedione + NADPH <=> testosterone + NADP(+) | intracellular | 1.1.1.239, 1.1.1.51, 1.1.1.62, 1.1.1.63, 1.1.1.64 | - | -
MNXR61251_i: 4,5:9,10-diseco-3-hydroxy-5,9,17-trioxoandrosta-1(10),2-diene-4-oate hydrolase ( (2Z,4Z)-2-hydroxyhexa-2,4-dienoate-forming) | H2O + 3-Hydroxy-5,9,17-trioxo-4,5:9,10-disecoandrosta-1(10),2-dien-4-oate <=> H(+) + 2-Hydroxy-cis-hex-2,4-dienoate + 9,17-dioxo-1,2,3,4,10,19-hexanorandrostan-5-oate | intracellular | 3.7.1.17 | - | -